Vitamin B6 metabolism in Pseudomonas aeruginosa (strain LESB58)
Subsystem of Path2Models BMID000000141243, a genome-scale metabolic model of Pseudomonas aeruginosa (strain LESB58). It holds 18 reactions and 17 genes.
The model assigns no subsystems; reactions are grouped by the KEGG pathway of their KEGG reaction, so a group may be only a fragment of its pathway. Arrows are two-way because the pipeline did not curate directions.

reaction | equation | compartment | EC | gene rule | PMID
MNXR4532_i: Pyridoxamine-5'-phosphate:oxygen oxidoreductase (deaminating) | H2O + pyridoxamine 5'-phosphate(1-) + dioxygen <=> NH4(+) + pyridoxal 5'-phosphate + hydrogen peroxide | intracellular | 1.4.3.5 | PLES_42741 or MetaCyc_GHJW_725_MONOMER or MetaCyc_GHJW_3462_MONOMER or MetaCyc_GHJW_4324_MONOMER | -
MNXR14875_i: Pyridoxamine:oxygen oxidoreductase (deaminating) | H2O + dioxygen + pyridoxaminium(1+) <=> NH4(+) + hydrogen peroxide + pyridoxal | intracellular | 1.4.3.5 | PLES_42741 | -
MNXR4538_i: ATP:pyridoxal 5'-phosphotransferase | H(+) + pyridoxal 5'-phosphate + ADP <=> ATP + pyridoxal | intracellular | 2.7.1.35 | PLES_59121 | -
MNXR4540_i: Pyridoxine:oxygen oxidoreductase (deaminating) | dioxygen + pyridoxine <=> hydrogen peroxide + pyridoxal | intracellular | 1.1.3.12, 1.4.3.5 | PLES_42741 | -
MNXR6914_i: Pyridoxine:NADP+ 4-oxidoreductase | H(+) + pyridoxal + NADPH <=> pyridoxine + NADP(+) | intracellular | 1.1.1.65 | PLES_42741 | -
MNXR4539_i: ATP:pyridoxine 5'-phosphotransferase | H(+) + pyridoxine 5'-phosphate(2-) + ADP <=> ATP + pyridoxine | intracellular | 2.7.1.-, 2.7.1.35 | PLES_59121 | -
MNXR4141_i: pyridoxine-5'-phosphate phosphohydrolase | H2O + pyridoxine 5'-phosphate(2-) <=> pyridoxine + phosphate | intracellular | 3.1.3.74 | PLES_59121 | -
MNXR4543_i: pyridoxal-5'-phosphate phosphohydrolase | pyridoxal + phosphate <=> pyridoxal 5'-phosphate + H2O | intracellular | 3.1.3.74 | PLES_59121 | -
MNXR4138_i: Pyridoxine 5-phosphate:oxygen oxidoreductase | dioxygen + pyridoxine 5'-phosphate(2-) <=> pyridoxal 5'-phosphate + hydrogen peroxide | intracellular | 1.4.3.5 | PLES_42741 or MetaCyc_GHJW_725_MONOMER or MetaCyc_GHJW_3462_MONOMER or MetaCyc_GHJW_4324_MONOMER | -
MNXR4534_i: ATP:pyridoxal 5'-phosphotransferase | H(+) + pyridoxamine 5'-phosphate(1-) + ADP <=> ATP + pyridoxaminium(1+) | intracellular | 2.7.1.35 | PLES_59121 or MetaCyc_GHJW_6008_MONOMER | -
MNXR3064_i: pyridoxamine-5'-phosphate phosphohydrolase | H2O + pyridoxamine 5'-phosphate(1-) <=> pyridoxaminium(1+) + phosphate | intracellular | 3.1.3.74 | PLES_59121 | -
MNXR8716_i: pyridoxine 5'-phosphate synthase | H(+) + 2 H2O + pyridoxine 5'-phosphate(2-) + phosphate <=> 3-ammonio-2-oxopropyl phosphate(1-) + 1-deoxy-D-xylulose 5-phosphate(2-) | intracellular | 2.6.99.2 | PLES_45701 or MetaCyc_GHJW_4629_MONOMER | -
MNXR60406_i: R07406 | 2 H(+) + (2S)-2-amino-3-oxo-4-(phosphonatooxy)butanoate <=> 3-ammonio-2-oxopropyl phosphate(1-) + CO(2) | intracellular | 1.1.1.262 | - | -
MNXR239_i: O-Phospho-4-hydroxy-L-threonine phospho-lyase (adding water) | H2O + 4-(phosphonooxy)-L-threonine <=> 4-hydroxy-L-threonine + phosphate | intracellular | 4.2.3.1 | PLES_12451 | -
MNXR56517_i: NAD-dependent threonine 4-phosphate dehydrogenase | 2 H(+) + NADH(2-) + (2S)-2-amino-3-oxo-4-(phosphonatooxy)butanoate <=> 4-(phosphonooxy)-L-threonine + NAD(+) | intracellular | 1.1.1.262 | PLES_05901 or PLES_31131 | -
MNXR4160_i: 4-phospho-D-erythronate:NAD+ 2-oxidoreductase | H(+) + NADH(2-) + (R)-3-hydroxy-2-oxo-4-(phosphonatoooxy)butanoate <=> 4-O-phosphonato-D-erythronate(3-) + NAD(+) | intracellular | 1.1.1.290 | PLES_38101 or MetaCyc_GHJW_3858_MONOMER | -
MNXR1822_i: D-erythrose 4-phosphate:NAD+ oxidoreductase | H2O + D-erythrose 4-phosphate(2-) + NAD(+) <=> 2 H(+) + NADH(2-) + 4-O-phosphonato-D-erythronate(3-) | intracellular | 1.2.1.72 | PLES_05491 or MetaCyc_GHJW_551_MONOMER | -
MNXR32039_i: O-Phospho-4-hydroxy-L-threonine:2-oxoglutarate aminotransferase | 2-oxoglutarate + 4-(phosphonooxy)-L-threonine <=> (R)-3-hydroxy-2-oxo-4-(phosphonatoooxy)butanoate + L-glutamate | intracellular | 2.6.1.52 | PLES_19011 or MetaCyc_GHJW_1924_MONOMER | -

Genes: PLES_42741, MetaCyc_GHJW_725_MONOMER, MetaCyc_GHJW_3462_MONOMER, MetaCyc_GHJW_4324_MONOMER, PLES_59121, MetaCyc_GHJW_6008_MONOMER, PLES_12451, PLES_05901, PLES_31131, PLES_19011, MetaCyc_GHJW_1924_MONOMER, PLES_38101, MetaCyc_GHJW_3858_MONOMER, PLES_05491, MetaCyc_GHJW_551_MONOMER, PLES_45701, MetaCyc_GHJW_4629_MONOMER